One subsystem of GCA_001077535.2 (dienerlab/2026_strain_course), a genome-scale metabolic model of an organism or community that the file does not name: 16 reactions and 8 genes.

reaction | equation | compartment | EC | gene rule | PMID
glycosyl hydrolase family 35 protein | H2O + Lactose-6-phosphate => Phosphate + LACT | cytosol | 3.2.1.23 | CP011968_1_2984 or CP011968_1_3007 or CP011968_1_3008 or CP011968_1_3029 or CP011968_1_3039 or CP011968_1_3047 or CP011968_1_468 or CP011968_1_864 | -
Lactose galactohydrolase | H2O + LACT => D-Glucose + Galactose | cytosol | 3.2.1.23 | CP011968_1_2984 or CP011968_1_3007 or CP011968_1_3008 or CP011968_1_3029 or CP011968_1_3039 or CP011968_1_3047 or CP011968_1_468 or CP011968_1_864 | -
Lactose galactohydrolase | H2O + LACT => Galactose + ALPHA-D-GLUCOSE | cytosol | 3.2.1.23 | CP011968_1_2984 or CP011968_1_3007 or CP011968_1_3008 or CP011968_1_3029 or CP011968_1_3039 or CP011968_1_3047 or CP011968_1_468 or CP011968_1_864 | -
Lactose galactohydrolase | H2O + LACT => beta D-Galactose + ALPHA-D-GLUCOSE | cytosol | 3.2.1.23 | CP011968_1_2984 or CP011968_1_3007 or CP011968_1_3008 or CP011968_1_3029 or CP011968_1_3039 or CP011968_1_3047 or CP011968_1_468 or CP011968_1_864 | -
Lactase | H2O + LACT => beta-D-Glucose + beta D-Galactose | cytosol | 3.2.1.23 | CP011968_1_2984 or CP011968_1_3007 or CP011968_1_3008 or CP011968_1_3029 or CP011968_1_3039 or CP011968_1_3047 or CP011968_1_468 or CP011968_1_864 | -
beta-D-Galactosyl-1,4-beta-D-glucosylceramide galactohydrolase | H2O + LacCer => beta D-Galactose + Glucocerebroside | cytosol | 3.2.1.23 | CP011968_1_2984 or CP011968_1_3007 or CP011968_1_3008 or CP011968_1_3029 or CP011968_1_3039 or CP011968_1_3047 or CP011968_1_468 or CP011968_1_864 | -
3-Ketolactose galactohydrolase | H2O + 3-Ketolactose => beta-D-Glucose + 3-Keto-beta-D-galactose | cytosol | 3.2.1.23 | CP011968_1_2984 or CP011968_1_3007 or CP011968_1_3008 or CP011968_1_3029 or CP011968_1_3039 or CP011968_1_3047 or CP011968_1_468 or CP011968_1_864 | -
Gal-beta1->3GalNAc-beta1->4Gal-beta1->4Glc-beta1->1'Cer galactohydrolase | H2O + GA1 => Galactose + GA2 | cytosol | 3.2.1.23 | CP011968_1_2984 or CP011968_1_3007 or CP011968_1_3008 or CP011968_1_3029 or CP011968_1_3039 or CP011968_1_3047 or CP011968_1_468 or CP011968_1_864 | -
glycosyl hydrolase family 35 protein | H2O + GM1 <=> Galactose + GM2 | cytosol | 3.2.1.23 | CP011968_1_2984 or CP011968_1_3007 or CP011968_1_3008 or CP011968_1_3029 or CP011968_1_3039 or CP011968_1_3047 or CP011968_1_468 or CP011968_1_864 | -
beta-D-Galactosyl-1,4-beta-D-glucosylceramide galactohydrolase | H2O + LacCer => Galactose + Glucocerebroside | cytosol | 3.2.1.23 | CP011968_1_2984 or CP011968_1_3007 or CP011968_1_3008 or CP011968_1_3029 or CP011968_1_3039 or CP011968_1_3047 or CP011968_1_468 or CP011968_1_864 | -
D-Galactosyl-N-acetyl-D-galactosaminyl-(N-acetylneuraminyl)-D- galactosyl-D-glucosylceramide galactohydrolase | H2O + GM1 => Galactose + GM2 | cytosol | 3.2.1.23 | CP011968_1_2984 or CP011968_1_3007 or CP011968_1_3008 or CP011968_1_3029 or CP011968_1_3039 or CP011968_1_3047 or CP011968_1_468 or CP011968_1_864 | -
R06099 | H2O + LacCer => Glucocerebroside + alpha-D-Galactose | cytosol | 3.2.1.23 | CP011968_1_2984 or CP011968_1_3007 or CP011968_1_3008 or CP011968_1_3029 or CP011968_1_3039 or CP011968_1_3047 or CP011968_1_468 or CP011968_1_864 | -
D-Galactosyl-N-acetyl-D-galactosaminyl-(N-acetylneuraminyl)-D- galactosyl-D-glucosylceramide galactohydrolase | H2O + GM1 => beta D-Galactose + GM2 | cytosol | 3.2.1.23 | CP011968_1_2984 or CP011968_1_3007 or CP011968_1_3008 or CP011968_1_3029 or CP011968_1_3039 or CP011968_1_3047 or CP011968_1_468 or CP011968_1_864 | -
D-Galactosyl-N-acetyl-D-galactosaminyl-(N-acetylneuraminyl)-D- galactosyl-D-glucosylceramide galactohydrolase | H2O + GM1 => GM2 + alpha-D-Galactose | cytosol | 3.2.1.23 | CP011968_1_2984 or CP011968_1_3007 or CP011968_1_3008 or CP011968_1_3029 or CP011968_1_3039 or CP011968_1_3047 or CP011968_1_468 or CP011968_1_864 | -
Gal-beta1->3GalNAc-beta1->4Gal-beta1->4Glc-beta1->1'Cer galactohydrolase | H2O + GA1 => beta D-Galactose + GA2 | cytosol | 3.2.1.23 | CP011968_1_2984 or CP011968_1_3007 or CP011968_1_3008 or CP011968_1_3029 or CP011968_1_3039 or CP011968_1_3047 or CP011968_1_468 or CP011968_1_864 | -
Gal-beta1->3GalNAc-beta1->4Gal-beta1->4Glc-beta1->1'Cer galactohydrolase | H2O + GA1 => GA2 + alpha-D-Galactose | cytosol | 3.2.1.23 | CP011968_1_2984 or CP011968_1_3007 or CP011968_1_3008 or CP011968_1_3029 or CP011968_1_3039 or CP011968_1_3047 or CP011968_1_468 or CP011968_1_864 | -

Genes: CP011968_1_2984, CP011968_1_3007, CP011968_1_3008, CP011968_1_3029, CP011968_1_3039, CP011968_1_3047, CP011968_1_468, CP011968_1_864

Subsystem: MUC-GLYCAN DEG